Pyruvate metabolism in Porphyromonas gingivalis W83
Subsystem of 242619.8 (emmamglass/PATHGENN), a genome-scale metabolic model of Porphyromonas gingivalis W83. It holds 5 reactions and 9 genes.
The model file names no subsystems; reactions are grouped by the subsystem or pathway that their identifiers have in BiGG, VMH, KEGG or MetaCyc, so a group may be only a fragment of its pathway.
The model names genes by KEGG entries, such as pgi:PG_1306. These are probably homologs, not this organism's own genes.

1. Glyoxalase Ii, EC 3.1.2.6
   (R)-S-Lactoylglutathione + H2O ⇌ GSH + D-Lactate + H+  (cytosol)
   Genes: pgi:PG_1306 or dge:Dgeo_2681 or bpro:PMF13cell1_03365 or fba:FIC_01582 or pgi:PG_1571

2. (R)-S-Lactoylglutathione methylglyoxal-lyase (isomerizing), EC 4.4.1.5
   (R)-S-Lactoylglutathione ⇌ GSH + 2-Oxopropanal  (cytosol)
   Genes: pgi:PG_0745

3. Malate Dehydrogenase (Oxaloacetate Decarboxylating) (Nadp+), EC 1.1.1.40
   NADP + L-Malate ⇌ NADPH + CO2 + Pyruvate  (cytosol)
   Genes: pgi:PG_0279

4. Ppdk, EC 2.7.9.1
   ATP + Phosphate + Pyruvate → PPi + AMP + Phosphoenolpyruvate + 2 H+  (cytosol)
   Genes: pgi:PG_1017

5. Acetyl-CoA hydrolase, EC 3.1.2.1
   H2O + Acetyl-CoA → CoA + Acetate + H+  (cytosol)
   Genes: lbi:LEPBI_I0851

Genes: pgi:PG_1306, dge:Dgeo_2681, bpro:PMF13cell1_03365, fba:FIC_01582, pgi:PG_1571, pgi:PG_1017, pgi:PG_0745, pgi:PG_0279, lbi:LEPBI_I0851